. (ModelSEED/MicrobiomeNotebooks): One carbon pool by folate
Organism: Clostridiales bacterium
10 reactions and 9 genes.
The model file names no subsystems; reactions are grouped by the subsystem or pathway that their identifiers have in BiGG, VMH, KEGG or MetaCyc, so a group may be only a fragment of its pathway.

1. 5-methyltetrahydrofolate:NADP+ oxidoreductase, EC 1.5.1.20
   NADP + 5-Methyltetrahydrofolate ⇌ NADPH + H+ + 5-10-Methylenetetrahydrofolate  (cytosol)
   Genes: JCPJNN_26095 or JCPJNN_31140

2. 5,10-methylenetetrahydrofolate:NADP+ oxidoreductase, EC 1.5.1.5
   NADP + 5-10-Methylenetetrahydrofolate ⇌ NADPH + 5-10-Methenyltetrahydrofolate  (cytosol)
   Genes: JCPJNN_26545

3. 5,10-Methenyltetrahydrofolate 5-hydrolase(decyclizing), EC 3.5.4.9
   H2O + 5-10-Methenyltetrahydrofolate ⇌ H+ + 10-Formyltetrahydrofolate  (cytosol)
   Genes: JCPJNN_26545

4. rxn03005, EC 2.1.2.2
   2 H+ + Tetrahydrofolate + N-Formyl-GAR ⇌ H2O + 5-10-Methenyltetrahydrofolate + GAR  (cytosol)
   Genes: JCPJNN_07695

5. S-Aminomethyldihydrolipoylprotein:(6S)-tetrahydrofolate aminomethyltransferase (ammonia-forming), EC 2.1.2.10
   H2O + 5-10-Methenyltetrahydrofolate ⇌ H+ + 5-Formyltetrahydrofolate  (cytosol)
   Genes: JCPJNN_24755

6. 5-Formyltetrahydrofolate cyclo-ligase (ADP-forming), EC 6.3.3.2
   ATP + 5-Formyltetrahydrofolate → ADP + Phosphate + 5-10-Methenyltetrahydrofolate  (cytosol)
   Genes: JCPJNN_26640

7. 5-methyltetrahydrofolate:NAD+ oxidoreductase, EC 1.5.1.20
   NAD + 5-Methyltetrahydrofolate ⇌ NADH + H+ + 5-10-Methylenetetrahydrofolate  (cytosol)
   Genes: JCPJNN_26095 or JCPJNN_31140

8. Formate:tetrahydrofolate ligase (ADP-forming), EC 6.3.4.3
   ATP + Formate + Tetrahydrofolate → ADP + Phosphate + 10-Formyltetrahydrofolate  (cytosol)
   Genes: JCPJNN_26540

9. 5,6,7,8-Tetrahydrofolate:NADP+ oxidoreductase, EC 1.5.1.3
   NADP + Tetrahydrofolate ⇌ NADPH + H+ + Dihydrofolate  (cytosol)
   Genes: JCPJNN_23525 or JCPJNN_24845

10. Dihydrofolate:NADP+ oxidoreductase, EC 1.5.1.3
   NADP + Dihydrofolate ⇌ NADPH + H+ + Folate  (cytosol)
   Genes: JCPJNN_23525 or JCPJNN_24845